Path2Models BMID000000140549: Biosynthesis of unsaturated fatty acids
Organism: Shewanella frigidimarina (strain NCIMB 400)
15 reactions and 21 genes.
The model assigns no subsystems; reactions are grouped by the KEGG pathway of their KEGG reaction, so a group may be only a fragment of its pathway. Arrows are two-way because the pipeline did not curate directions.

- H2O + (2E)-Octadecenoyl-[acp] <-> 3-Hydroxyoctadecanoyl-[acp] in the intracellular. R07764 (EC 4.2.1.134), encoded by fabZ.
- H(+) + 3-Oxostearoyl-[acp] + NADPH <-> 3-Hydroxyoctadecanoyl-[acp] + NADP(+) in the intracellular. R07763 (EC 1.1.1.100), encoded by SFRI_RS01760 or SFRI_RS06905 or fabG.
- H(+) + 3-oxooctadecanoyl-CoA(4-) + NADPH <-> 3-hydroxyoctadecanoyl-CoA(4-) + NADP(+) in the intracellular. R07759 (EC 1.1.1.-, 1.1.1.211, 1.1.1.330), encoded by SFRI_RS01760 or SFRI_RS06905 or fabG.
- H2O + trans-2-octadecenoyl-CoA(4-) <-> 3-hydroxyoctadecanoyl-CoA(4-) in the intracellular. R07760 (EC 4.2.1.-, 4.2.1.134, 4.2.1.17, 4.2.1.74), no gene assigned.
- CO(2) + 3-Oxostearoyl-[acp] + holo-[acyl-carrier protein] <-> carboxyacetyl-[acyl-carrier protein] + palmitoyl-[acyl-carrier protein] in the intracellular. R07762 (EC 2.3.1.179, 2.3.1.199, 2.3.1.41), encoded by SFRI_RS01755 or fabF or SFRI_RS01770 or fabB.
- H2O + (2E,6Z,9Z,12Z,15Z,18Z)-Tetracosahexa-2,6,9,12,15,18-enoyl-CoA <-> (6Z,9Z,12Z,15Z,18Z)-3-Hydroxytetracosapenta-6,9,12,15,18-enoyl-CoA in the intracellular. R07951 (EC 4.2.1.-), encoded by fadB or fadJ.
- H2O + stearoyl-CoA(4-) <-> H(+) + CoA + stearate in the intracellular. Stearoyl-CoA hydrolase (EC 3.1.2.2, 3.1.2.20), encoded by tesB or SFRI_RS13170.
- H2O + palmitoyl-CoA <-> H(+) + palmitate + CoA in the intracellular. Palmitoyl-CoA hydrolase (EC 3.1.2.2, 3.1.2.22), encoded by tesB or SFRI_RS13170 or SFRI_RS08275 or fadD or SFRI_RS09420 or SFRI_RS10610 or SFRI_RS15990 or SFRI_RS20425 or MetaCyc_GIXS_2833_MONOMER.
- Oleoyl-[acyl-carrier protein] + 2 H2O + an oxidized electron acceptor <-> Octadecanoyl-[acyl-carrier protein] + AH2 + dioxygen in the intracellular. Acyl-[acyl-carrier-protein],hydrogen-donor:oxygen oxidoreductase (EC 1.14.19.2), encoded by SFRI_RS00630.
- 2 H(+) + 2 ferrocytochrome b5 + stearoyl-CoA(4-) + dioxygen <-> 2 ferricytochrome b5 + 2 H2O + oleoyl-CoA(4-) in the intracellular. steroyl-CoA,hydrogen-donor:oxygen oxidoreductase (EC 1.14.19.1), encoded by SFRI_RS00630 or MetaCyc_GIXS_126_MONOMER.
- H2O + oleoyl-CoA(4-) <-> H(+) + CoA + oleate in the intracellular. Oleoyl-CoA hydrolase (EC 3.1.2.-, 3.1.2.2, 3.1.2.20), encoded by tesB or SFRI_RS13170.
- H2O + (2E,6Z,9Z,12Z,15Z,18Z,21Z)-Tetracosahepta-2,6,9,12,15,18,21-enoyl- CoA <-> (6Z,9Z,12Z,15Z,18Z,21Z)-3-Hydroxytetracosahexa-6,9,12,15,18,21- enoyl-CoA in the intracellular. R07935 (EC 4.2.1.-, 4.2.1.74), encoded by fadB or fadJ.
- H(+) + CoA + arachidate <-> icosanoyl-CoA(4-) + H2O in the intracellular. Icosanoyl-CoA hydrolase (EC 3.1.2.2), encoded by MetaCyc_GIXS_2833_MONOMER.
- H(+) + CoA + all-cis-5,8,11,14,17-icosapentaenoate <-> eicosapentaenoyl-CoA + H2O in the intracellular. R08179 (EC 3.1.2.2), encoded by MetaCyc_GIXS_2833_MONOMER.
- H(+) + CoA + all-cis-icosa-8,11,14-trienoate <-> dihomo γ-linolenoyl-CoA + H2O in the intracellular. R08182 (EC 3.1.2.2), encoded by MetaCyc_GIXS_2833_MONOMER.

Genes: fabZ, SFRI_RS01755, fabF, SFRI_RS01770, fabB, SFRI_RS01760, SFRI_RS06905, fabG, fadB, fadJ, tesB, SFRI_RS13170, SFRI_RS08275, fadD, SFRI_RS09420, SFRI_RS10610, SFRI_RS15990, SFRI_RS20425, MetaCyc_GIXS_2833_MONOMER, SFRI_RS00630, MetaCyc_GIXS_126_MONOMER